One subsystem of Model Exported from COBRA Toolbox (emilpaulitz/PCM), a genome-scale metabolic model of Arabidopsis thaliana: 22 reactions and 33 genes.

- Adenosine 5-triphosphate + Aspartate -> Adenosine 5-diphosphate + Aspartyl-4-phosphate in the chloroplast. ATP:L-aspartate 4-phosphotransferase (EC 2.7.2.4), encoded by LOC117919964 or LOC117930862 or lcl_NC_048448.1_prot_XP_034675986.1_2927.
- NADP+ + Orthophosphate + Aspartate 4-semialdehyde <-> NADPH + H+, proton + Aspartyl-4-phosphate in the chloroplast. L-Aspartate-4-semialdehyde:NADP+ oxidoreductase (phosphorylating) (EC 1.2.1.11), encoded by LOC117924137.
- alpha-Ketoglutarate, 2-Oxoglutarate + H+, proton + Cysteine <-> Glutamate + Mercaptopyruvate in the chloroplast. L-Cysteine:2-oxoglutarate aminotransferase (EC 2.6.1.1), encoded by LOC117913594 or LOC117918672 or lcl_NC_048434.1_prot_XP_034684491.1_828 or lcl_NC_048437.1_prot_XP_034691379.1_407 or lcl_NC_048437.1_prot_XP_034691380.1_408.
- alpha-Ketoglutarate, 2-Oxoglutarate + O-Phosphoserine <-> Glutamate + 3-Phosphohydroxypyruvate in the chloroplast. 3-Phosphoserine:2-oxoglutarate aminotransferase (EC 2.6.1.52), encoded by LOC117913155 or lcl_NC_048434.1_prot_XP_034683989.1_1876.
- NAD+ + 3-Phosphoglycerate <-> NADH + H+, proton + 3-Phosphohydroxypyruvate in the chloroplast. 3-Phospho-D-glycerate:NAD+ 2-oxidoreductase (EC 1.1.1.95), encoded by LOC117906119 or LOC117911364 or lcl_NC_048433.1_prot_XP_034681601.1_922 or lcl_NC_048439.1_prot_XP_034696232.1_1340 or lcl_NC_048448.1_prot_XP_034674965.1_1103.
- NAD+ + Homoserine <-> NADH + H+, proton + Aspartate 4-semialdehyde in the chloroplast. L-Homoserine:NAD+ oxidoreductase (EC 1.1.1.3), encoded by lcl_NC_048448.1_prot_XP_034675986.1_2927.
- NADP+ + Homoserine <-> NADPH + H+, proton + Aspartate 4-semialdehyde in the chloroplast. L-homoserine:NADP+ oxidoreductase (EC 1.1.1.3), encoded by lcl_NC_048448.1_prot_XP_034675986.1_2927.
- H+, proton + Hydrosulfide + O-Phosphoserine -> Orthophosphate + Cysteine in the chloroplast. O-phospho-L-serine:hydrogen-sulfide 2-amino-2-carboxyethyltransferase (EC 2.5.1.47), encoded by LOC117914618 or LOC117919679.
- Cysteine + O-Succinyl-L-homoserine <-> Cystathionine + Succinate in the chloroplast. O-succinyl-L-homoserine succinate-lyase (adding cysteine) (EC 2.5.1.48), no gene assigned. Imported from aragem model, gpr from Uniprot
- Serine + Homocysteine <-> H2O, water + Cystathionine in the chloroplast. L-serine hydro-lyase (adding homocysteine; L-cystathionine-forming) (EC 4.2.1.22), encoded by GRMZM2G569855_T02.CDS or GRMZM2G155323_T02.CDS or GRMZM2G082185_T01.CDS or GRMZM2G569855_T01.CDS or GRMZM2G155323_T01.CDS. Evidence and GPR from Uniprot or BRENDA
- H2O, water + D-Cysteine -> Ammonia + Pyruvate + H+, proton + Hydrosulfide in the chloroplast. D-cysteine sulfide-lyase (deaminating; pyruvate-forming) (EC 4.4.1.15), no gene assigned. Imported from aragem model, gpr from Uniprot
- H+, proton + Hydrosulfide + O-Succinyl-L-homoserine -> Homocysteine + Succinate in the chloroplast. O4-succinyl-L-homoserine:hydrogen sulfide S-(3-amino-3-carboxypropyl)transferase; (EC 2.5.1.48), no gene assigned. Imported from aragem model, gpr from Uniprot
- Homocysteine + 5-Methyltetrahydropteroyltri-L-glutamate -> L-Methionine + Tetrahydropteroyltri-L-glutamate in the chloroplast. 5-Methyltetrahydropteroyltri-L-glutamate:L-homocysteine S-methyltransferase (EC 2.1.1.14), encoded by LOC117916496 or lcl_NC_048436.1_prot_XP_034688454.1_690 or lcl_NC_048438.1_prot_XP_034693697.1_185 or lcl_NC_048438.1_prot_XP_034693698.1_186.
- H2O, water + Adenosine 5-triphosphate + L-Methionine -> Orthophosphate + Diphosphate, Pyrophosphate + S-Adenosylmethionine in the chloroplast. ATP:L-methionine S-adenosyltransferase (EC 2.5.1.6), encoded by GRMZM2G120302_T02.CDS or GRMZM2G120302_T01.CDS. Evidence and GPR from Uniprot or BRENDA
- H+, proton + Homoserine + Succinyl-CoA <-> CoA + O-Succinyl-L-homoserine in the chloroplast. succinyl-CoA:L-homoserine O-succinyltransferase (EC 2.3.1.46), encoded by unknown gene.
- H2O, water + O-Succinyl-L-homoserine -> Ammonia + 2-Oxobutanoate + Succinate in the chloroplast. O-succinyl-L-homoserine succinate-lyase (deaminating; 2-oxobutanoate-forming) (EC 2.5.1.48), no gene assigned. Imported from aragem model, gpr from Uniprot
- Hydrosulfide + O-Acetyl-L-serine -> Acetate + Cysteine in the chloroplast. O3-acetyl-L-serine:hydrogen-sulfide 2-amino-2-carboxyethyltransferase; (EC 2.5.1.47), encoded by LOC117914618 or LOC117919679.
- Cysteine -> D-Cysteine in the chloroplast. cysteine racemase (EC 5.1.1.10), encoded by unknown gene. Evidence and GPR from Uniprot or BRENDA
- H2O, water + Adenosylhomocysteine -> Homocysteine + Adenosine in the chloroplast. S-adenosyl-L-homocysteine hydrolase (EC 3.13.2.1), encoded by Potri.001G320500 or Potri.017G059400. Evidence and GPR from Uniprot or BRENDA
- Mercaptopyruvate + Thioredoxin -> Pyruvate + 2 H+, proton + Hydrosulfide + Thioredoxin disulfide in the chloroplast. 3-mercaptopyruvate:sulfide sulfurtransferase (EC 2.8.1.2), no gene assigned. Evidence and GPR from Uniprot or BRENDA
- O-Acetyl-L-serine + Thiosulfate -> Acetate + H+, proton + S-Sulfo-L-cysteine in the chloroplast. O-acetyl-L-serine:thiosulfate 2-amino-2-carboxyethyltransferase (EC 2.5.1.144), encoded by CS26. Imported from aragem model, gpr from Uniprot
- Serine -> H2O, water + Dehydroalanine in the chloroplast. L-serine hydro-lyase (EC 4.3.1.17), encoded by P25306. Evidence and GPR from Uniprot or BRENDA

Subsystem: Cysteine and methionine metabolism